One subsystem of updated_calvin_cycle (AzizBenA/iABA974_SoF1_GEM), a genome-scale metabolic model of an organism or community that the file does not name: 3 reactions and 1 gene.
The model file names no subsystems; reactions are grouped by the subsystem or pathway that their identifiers have in BiGG, VMH, KEGG or MetaCyc, so a group may be only a fragment of its pathway.

1. FMN dependent monooxygenase  hexanesulfonate
   Flavin mononucleotide reduced + Hexanesulfonate + O2 => FMN + H2O + H+ + Hexanal + Sulfite  (cytosol)

2. Sulfite reductase  NADPH2, EC 1.8.1.2
   3 H2O + Hydrogen sulfide + 3 NADP+ <=> 5 H+ + 3 NADPH + Sulfite  (cytosol)
   Genes: AAFOLC_19580

3. FMN dependent monooxygenase  taurine
   Flavin mononucleotide reduced + O2 + Taurine => Aminoacetaldehyde C2H5NO + FMN + H2O + H+ + Sulfite  (cytosol)

Subsystem: Phosphate and sulfur